ecModel_batch (SysBioChalmers/EnzymeConstrained_humanModels): Pentose phosphate pathway
Organism: Homo sapiens
117 reactions and 31 genes.

reaction | equation | compartment | EC | gene rule | PMID
arm_HMR_8074: (arm) | ATP + deoxyribose → pmet_HMR_8074 | cytosol | - | BABAM2 or RBKS | -
HMR_8074No1: (No1) | 2.8345e-05 prot_Q9NXR7 [extracellular] + pmet_HMR_8074 [cytosol] → 2-deoxy-D-ribose-5-phosphate [cytosol] + ADP [cytosol] + H+ [cytosol] | several | - | BABAM2 | -
HMR_4398No1: (No1) | 2-deoxy-D-ribose-5-phosphate [cytosol] + 0.0034014 prot_Q9Y315 [extracellular] → acetaldehyde [cytosol] + GAP [cytosol] | several | - | DERA | -
HMR_4398_REVNo1: (reversible) (No1) | acetaldehyde [cytosol] + GAP [cytosol] + 0.0034014 prot_Q9Y315 [extracellular] → 2-deoxy-D-ribose-5-phosphate [cytosol] | several | - | DERA | -
arm_HMR_4710_REV: (reversible) (arm) | 2-deoxy-D-ribose-5-phosphate → pmet_HMR_4710_REV | cytosol | - | PGM2 or ST20 | -
HMR_4710_REVNo1: (reversible) (No1) | 1.6751e-07 prot_Q96G03 [extracellular] + pmet_HMR_4710_REV [cytosol] → 2-deoxy-D-ribose-1-phosphate [cytosol] | several | - | PGM2 | -
arm_HMR_4710: (arm) | 2-deoxy-D-ribose-1-phosphate → pmet_HMR_4710 | cytosol | - | PGM2 or ST20 | -
HMR_4710No1: (No1) | 1.6751e-07 prot_Q96G03 [extracellular] + pmet_HMR_4710 [cytosol] → 2-deoxy-D-ribose-5-phosphate [cytosol] | several | - | PGM2 | -
HMR_4710No2: (No2) | pmet_HMR_4710 [cytosol] + 1.6751e-07 prot_Q9HBF5 [extracellular] → 2-deoxy-D-ribose-5-phosphate [cytosol] | several | - | ST20 | -
HMR_4710_REVNo2: (reversible) (No2) | 1.6751e-07 prot_Q9HBF5 [extracellular] + pmet_HMR_4710_REV [cytosol] → 2-deoxy-D-ribose-1-phosphate [cytosol] | several | - | ST20 | -
HMR_4565No1: (No1) | GAP [cytosol] + sedoheptulose-7-phosphate [cytosol] + 1.443e-05 prot_P37837 [extracellular] → erythrose-4-phosphate [cytosol] + fructose-6-phosphate [cytosol] | several | - | TALDO1 | -
arm_HMR_4404: (arm) | D-xylulose-5-phosphate + erythrose-4-phosphate → pmet_HMR_4404 | cytosol | - | TKTL1 or TKTL2 or TKT | -
HMR_4404No1: (No1) | pmet_HMR_4404 [cytosol] + 1.1933e-05 prot_P51854 [extracellular] → fructose-6-phosphate [cytosol] + GAP [cytosol] | several | - | TKTL1 | -
arm_HMR_4404_REV: (reversible) (arm) | fructose-6-phosphate + GAP → pmet_HMR_4404_REV | cytosol | - | TKTL1 or TKTL2 or TKT | -
HMR_4404_REVNo1: (reversible) (No1) | 1.1933e-05 prot_P51854 [extracellular] + pmet_HMR_4404_REV [cytosol] → D-xylulose-5-phosphate [cytosol] + erythrose-4-phosphate [cytosol] | several | - | TKTL1 | -
arm_HMR_4477: (arm) | D-xylulose-5-phosphate → pmet_HMR_4477 | cytosol | - | RPE or RPEL1 | -
HMR_4477No1: (No1) | pmet_HMR_4477 [cytosol] + 3.9124e-08 prot_Q96AT9 [extracellular] → ribulose-5-phosphate [cytosol] | several | - | RPE | -
RPEcNo1: Ribulose 5-Phosphate 3-Epimerase (No1) | 2 ribulose-5-phosphate [cytosol] + 3.9124e-08 prot_Q96AT9 [extracellular] → 2 D-xylulose-5-phosphate [cytosol] | several | - | RPE | -
arm_HMR_4501: (arm) | D-xylulose-5-phosphate + ribose-5-phosphate → pmet_HMR_4501 | cytosol | - | TKTL1 or TKTL2 or TKT | -
HMR_4501No1: (No1) | 1.1933e-05 prot_P51854 [extracellular] + pmet_HMR_4501 [cytosol] → GAP [cytosol] + sedoheptulose-7-phosphate [cytosol] | several | - | TKTL1 | -
arm_HMR_4501_REV: (reversible) (arm) | GAP + sedoheptulose-7-phosphate → pmet_HMR_4501_REV | cytosol | - | TKTL1 or TKTL2 or TKT | -
HMR_4501_REVNo1: (reversible) (No1) | 1.1933e-05 prot_P51854 [extracellular] + pmet_HMR_4501_REV [cytosol] → D-xylulose-5-phosphate [cytosol] + ribose-5-phosphate [cytosol] | several | - | TKTL1 | -
RPEc_REVNo1: Ribulose 5-Phosphate 3-Epimerase (reversible) (No1) | 2 D-xylulose-5-phosphate [cytosol] + 3.9124e-08 prot_Q96AT9 [extracellular] → 2 ribulose-5-phosphate [cytosol] | several | - | RPE | -
HMR_4352_REVNo1: (reversible) (No1) | ribulose-5-phosphate [cytosol] + 8.0749e-08 prot_P49247 [extracellular] → ribose-5-phosphate [cytosol] | several | - | RPIA | -
arm_HMR_4052: (arm) | ATP + ribose-5-phosphate → pmet_HMR_4052 | cytosol | - | PRPS2 or PRPS1 or PRPS1L1 | -
HMR_4052No1: (No1) | pmet_HMR_4052 [cytosol] + 0.00042088 prot_P11908 [extracellular] → AMP [cytosol] + H+ [cytosol] + PRPP [cytosol] | several | - | PRPS2 | -
HMR_4052No2: (No2) | pmet_HMR_4052 [cytosol] + 0.00042088 prot_P60891 [extracellular] → AMP [cytosol] + H+ [cytosol] + PRPP [cytosol] | several | - | PRPS1 | -
HMR_4052No3: (No3) | pmet_HMR_4052 [cytosol] + 0.00042088 prot_P21108 [extracellular] → AMP [cytosol] + H+ [cytosol] + PRPP [cytosol] | several | - | PRPS1L1 | -
arm_HMR_4350: (arm) | ADP + H+ + ribose-5-phosphate → pmet_HMR_4350 | cytosol | - | BABAM2 or RBKS | -
HMR_4350No1: (No1) | pmet_HMR_4350 [cytosol] + 2.6709e-05 prot_Q9NXR7 [extracellular] → ATP [cytosol] + ribose [cytosol] | several | - | BABAM2 | -
arm_HMR_4841: (arm) | H+ + NADH + ribose → pmet_HMR_4841 | cytosol | - | ALDH3B1 or ALDH3A1 or ALDH3B2 or ALDH1A3 | -
HMR_4841No1: (No1) | 5.2411e-06 prot_P43353 [extracellular] + pmet_HMR_4841 [cytosol] → NAD+ [cytosol] + ribitol [cytosol] | several | - | ALDH3B1 | -
arm_HMR_4841_REV: (reversible) (arm) | NAD+ + ribitol → pmet_HMR_4841_REV | cytosol | - | ALDH3B1 or ALDH3A1 or ALDH3B2 or ALDH1A3 | -
HMR_4841_REVNo1: (reversible) (No1) | 6.132e-06 prot_P43353 [extracellular] + pmet_HMR_4841_REV [cytosol] → H+ [cytosol] + NADH [cytosol] + ribose [cytosol] | several | - | ALDH3B1 | -
arm_HMR_4350_REV: (reversible) (arm) | ATP + ribose → pmet_HMR_4350_REV | cytosol | - | BABAM2 or RBKS | -
HMR_4350_REVNo1: (reversible) (No1) | 2.8345e-05 prot_Q9NXR7 [extracellular] + pmet_HMR_4350_REV [cytosol] → ADP [cytosol] + H+ [cytosol] + ribose-5-phosphate [cytosol] | several | - | BABAM2 | -
HMR_4352No1: (No1) | ribose-5-phosphate [cytosol] + 8.0749e-08 prot_P49247 [extracellular] → ribulose-5-phosphate [cytosol] | several | - | RPIA | -
arm_HMR_4477_REV: (reversible) (arm) | ribulose-5-phosphate → pmet_HMR_4477_REV | cytosol | - | RPE or RPEL1 | -
HMR_4477_REVNo1: (reversible) (No1) | 3.9124e-08 prot_Q96AT9 [extracellular] + pmet_HMR_4477_REV [cytosol] → D-xylulose-5-phosphate [cytosol] | several | - | RPE | -
HMR_4477_REVNo2: (reversible) (No2) | 3.9124e-08 prot_Q2QD12 [extracellular] + pmet_HMR_4477_REV [cytosol] → D-xylulose-5-phosphate [cytosol] | several | - | RPEL1 | -
arm_HMR_4354_REV: (reversible) (arm) | ribose-5-phosphate → pmet_HMR_4354_REV | cytosol | - | PGM1 or PGM2 | -
HMR_4354_REVNo1: (reversible) (No1) | 1.6751e-07 prot_P36871 [extracellular] + pmet_HMR_4354_REV [cytosol] → ribose-1-phosphate [cytosol] | several | - | PGM1 | -
arm_HMR_4354: (arm) | ribose-1-phosphate → pmet_HMR_4354 | cytosol | - | PGM1 or PGM2 | -
HMR_4354No1: (No1) | 1.6751e-07 prot_P36871 [extracellular] + pmet_HMR_4354 [cytosol] → ribose-5-phosphate [cytosol] | several | - | PGM1 | -
HMR_4354No2: (No2) | 1.6751e-07 prot_Q96G03 [extracellular] + pmet_HMR_4354 [cytosol] → ribose-5-phosphate [cytosol] | several | - | PGM2 | -
HMR_4354_REVNo2: (reversible) (No2) | 1.6751e-07 prot_Q96G03 [extracellular] + pmet_HMR_4354_REV [cytosol] → ribose-1-phosphate [cytosol] | several | - | PGM2 | -
HMR_4350_REVNo2: (reversible) (No2) | 2.8345e-05 prot_Q9H477 [extracellular] + pmet_HMR_4350_REV [cytosol] → ADP [cytosol] + H+ [cytosol] + ribose-5-phosphate [cytosol] | several | - | RBKS | -
HMR_4841_REVNo2: (reversible) (No2) | 6.132e-06 prot_P30838 [extracellular] + pmet_HMR_4841_REV [cytosol] → H+ [cytosol] + NADH [cytosol] + ribose [cytosol] | several | - | ALDH3A1 | -
HMR_4841_REVNo3: (reversible) (No3) | 6.132e-06 prot_P48448 [extracellular] + pmet_HMR_4841_REV [cytosol] → H+ [cytosol] + NADH [cytosol] + ribose [cytosol] | several | - | ALDH3B2 | -
HMR_4841_REVNo4: (reversible) (No4) | 6.132e-06 prot_P47895 [extracellular] + pmet_HMR_4841_REV [cytosol] → H+ [cytosol] + NADH [cytosol] + ribose [cytosol] | several | - | ALDH1A3 | -
HMR_4841No2: (No2) | 5.2411e-06 prot_P30838 [extracellular] + pmet_HMR_4841 [cytosol] → NAD+ [cytosol] + ribitol [cytosol] | several | - | ALDH3A1 | -
HMR_4841No3: (No3) | 5.2411e-06 prot_P48448 [extracellular] + pmet_HMR_4841 [cytosol] → NAD+ [cytosol] + ribitol [cytosol] | several | - | ALDH3B2 | -
HMR_4841No4: (No4) | 5.2411e-06 prot_P47895 [extracellular] + pmet_HMR_4841 [cytosol] → NAD+ [cytosol] + ribitol [cytosol] | several | - | ALDH1A3 | -
HMR_4350No2: (No2) | 2.6709e-05 prot_Q9H477 [extracellular] + pmet_HMR_4350 [cytosol] → ATP [cytosol] + ribose [cytosol] | several | - | RBKS | -
HMR_4501_REVNo2: (reversible) (No2) | 1.1933e-05 prot_Q9H0I9 [extracellular] + pmet_HMR_4501_REV [cytosol] → D-xylulose-5-phosphate [cytosol] + ribose-5-phosphate [cytosol] | several | - | TKTL2 | -
HMR_4501_REVNo3: (reversible) (No3) | 1.1933e-05 prot_P29401 [extracellular] + pmet_HMR_4501_REV [cytosol] → D-xylulose-5-phosphate [cytosol] + ribose-5-phosphate [cytosol] | several | - | TKT | -
arm_HMR_4567_REV: (reversible) (arm) | ATP + sedoheptulose-7-phosphate → pmet_HMR_4567_REV | cytosol | - | PFKP or PFKL or PFKM | -
HMR_4567_REVNo1: (reversible) (No1) | 7.7809e-07 prot_Q01813 [extracellular] + pmet_HMR_4567_REV [cytosol] → ADP [cytosol] + H+ [cytosol] + sedoheptulose-1,7-bisphosphate [cytosol] | several | - | PFKP | -
arm_HMR_4567: (arm) | ADP + H+ + sedoheptulose-1,7-bisphosphate → pmet_HMR_4567 | cytosol | - | PFKP or PFKL or PFKM | -
HMR_4567No1: (No1) | 7.7809e-07 prot_Q01813 [extracellular] + pmet_HMR_4567 [cytosol] → ATP [cytosol] + sedoheptulose-7-phosphate [cytosol] | several | - | PFKP | -
arm_HMR_4568_REV: (reversible) (arm) | sedoheptulose-7-phosphate + UTP → pmet_HMR_4568_REV | cytosol | - | PFKP or PFKL or PFKM | -
HMR_4568_REVNo1: (reversible) (No1) | 7.7809e-07 prot_Q01813 [extracellular] + pmet_HMR_4568_REV [cytosol] → H+ [cytosol] + sedoheptulose-1,7-bisphosphate [cytosol] + UDP [cytosol] | several | - | PFKP | -
arm_HMR_4568: (arm) | H+ + sedoheptulose-1,7-bisphosphate + UDP → pmet_HMR_4568 | cytosol | - | PFKP or PFKL or PFKM | -
HMR_4568No1: (No1) | 7.7809e-07 prot_Q01813 [extracellular] + pmet_HMR_4568 [cytosol] → sedoheptulose-7-phosphate [cytosol] + UTP [cytosol] | several | - | PFKP | -
HMR_9799_REVNo1: (reversible) (No1) | ADP [cytosol] + H+ [cytosol] + sedoheptulose-7-phosphate [cytosol] + 2.4155e-06 prot_Q9UHJ6 [extracellular] → ATP [cytosol] + sedoheptulose [cytosol] | several | - | SHPK | -
HMR_9799No1: (No1) | ATP [cytosol] + sedoheptulose [cytosol] + 2.4155e-06 prot_Q9UHJ6 [extracellular] → ADP [cytosol] + H+ [cytosol] + sedoheptulose-7-phosphate [cytosol] | several | - | SHPK | -
HMR_9800No1: (No1) | ATP [cytosol] + sedoheptulose [cytosol] + 2.5025e-05 prot_P50053 [extracellular] → ADP [cytosol] + H+ [cytosol] + sedoheptulose-1-phosphate [cytosol] | several | - | KHK | -
HMR_9800_REVNo1: (reversible) (No1) | ADP [cytosol] + H+ [cytosol] + sedoheptulose-1-phosphate [cytosol] + 2.5025e-05 prot_P50053 [extracellular] → ATP [cytosol] + sedoheptulose [cytosol] | several | - | KHK | -
HMR_4568No2: (No2) | 7.7809e-07 prot_P17858 [extracellular] + pmet_HMR_4568 [cytosol] → sedoheptulose-7-phosphate [cytosol] + UTP [cytosol] | several | - | PFKL | -
HMR_4568No3: (No3) | 7.7809e-07 prot_P08237 [extracellular] + pmet_HMR_4568 [cytosol] → sedoheptulose-7-phosphate [cytosol] + UTP [cytosol] | several | - | PFKM | -
HMR_4568_REVNo2: (reversible) (No2) | 7.7809e-07 prot_P17858 [extracellular] + pmet_HMR_4568_REV [cytosol] → H+ [cytosol] + sedoheptulose-1,7-bisphosphate [cytosol] + UDP [cytosol] | several | - | PFKL | -
HMR_4568_REVNo3: (reversible) (No3) | 7.7809e-07 prot_P08237 [extracellular] + pmet_HMR_4568_REV [cytosol] → H+ [cytosol] + sedoheptulose-1,7-bisphosphate [cytosol] + UDP [cytosol] | several | - | PFKM | -
HMR_4567No2: (No2) | 7.7809e-07 prot_P17858 [extracellular] + pmet_HMR_4567 [cytosol] → ATP [cytosol] + sedoheptulose-7-phosphate [cytosol] | several | - | PFKL | -
HMR_4567No3: (No3) | 7.7809e-07 prot_P08237 [extracellular] + pmet_HMR_4567 [cytosol] → ATP [cytosol] + sedoheptulose-7-phosphate [cytosol] | several | - | PFKM | -
HMR_4567_REVNo2: (reversible) (No2) | 7.7809e-07 prot_P17858 [extracellular] + pmet_HMR_4567_REV [cytosol] → ADP [cytosol] + H+ [cytosol] + sedoheptulose-1,7-bisphosphate [cytosol] | several | - | PFKL | -
HMR_4567_REVNo3: (reversible) (No3) | 7.7809e-07 prot_P08237 [extracellular] + pmet_HMR_4567_REV [cytosol] → ADP [cytosol] + H+ [cytosol] + sedoheptulose-1,7-bisphosphate [cytosol] | several | - | PFKM | -
HMR_4501No2: (No2) | 1.1933e-05 prot_Q9H0I9 [extracellular] + pmet_HMR_4501 [cytosol] → GAP [cytosol] + sedoheptulose-7-phosphate [cytosol] | several | - | TKTL2 | -
HMR_4501No3: (No3) | 1.1933e-05 prot_P29401 [extracellular] + pmet_HMR_4501 [cytosol] → GAP [cytosol] + sedoheptulose-7-phosphate [cytosol] | several | - | TKT | -
HMR_4477No2: (No2) | pmet_HMR_4477 [cytosol] + 3.9124e-08 prot_Q2QD12 [extracellular] → ribulose-5-phosphate [cytosol] | several | - | RPEL1 | -
HMR_4565_REVNo1: (reversible) (No1) | erythrose-4-phosphate [cytosol] + fructose-6-phosphate [cytosol] + 1.443e-05 prot_P37837 [extracellular] → GAP [cytosol] + sedoheptulose-7-phosphate [cytosol] | several | - | TALDO1 | -
HMR_4404_REVNo2: (reversible) (No2) | 1.1933e-05 prot_Q9H0I9 [extracellular] + pmet_HMR_4404_REV [cytosol] → D-xylulose-5-phosphate [cytosol] + erythrose-4-phosphate [cytosol] | several | - | TKTL2 | -
HMR_4404_REVNo3: (reversible) (No3) | 1.1933e-05 prot_P29401 [extracellular] + pmet_HMR_4404_REV [cytosol] → D-xylulose-5-phosphate [cytosol] + erythrose-4-phosphate [cytosol] | several | - | TKT | -
HMR_4404No2: (No2) | pmet_HMR_4404 [cytosol] + 1.1933e-05 prot_Q9H0I9 [extracellular] → fructose-6-phosphate [cytosol] + GAP [cytosol] | several | - | TKTL2 | -
HMR_4404No3: (No3) | pmet_HMR_4404 [cytosol] + 1.1933e-05 prot_P29401 [extracellular] → fructose-6-phosphate [cytosol] + GAP [cytosol] | several | - | TKT | -
HMR_8074No2: (No2) | 2.8345e-05 prot_Q9H477 [extracellular] + pmet_HMR_8074 [cytosol] → 2-deoxy-D-ribose-5-phosphate [cytosol] + ADP [cytosol] + H+ [cytosol] | several | - | RBKS | -
ABTD1: L-Arabinitol 4-Dehydrogenase | NAD+ + D-Arabitol → H+ + L-xylulose + NADH | cytosol | 3.1.1.4 | - | -
ABTD1_REV: L-Arabinitol 4-Dehydrogenase (reversible) | H+ + L-xylulose + NADH → NAD+ + D-Arabitol | cytosol | 3.1.1.4 | - | -
GLYPHEHYc: Hydrolysis of Glycylphenylalanine | H2O + Glycyl-Phenylalanine → glycine + phenylalanine | cytosol | 3.4.11.2, 3.4.13 | - | -
GLYPHEHYc_REV: Hydrolysis of Glycylphenylalanine (reversible) | glycine + phenylalanine → H2O + Glycyl-Phenylalanine | cytosol | 3.4.11.2, 3.4.13 | - | -
HMR_4304No1: (No1) | glucose-6-phosphate [endoplasmic reticulum] + NADP+ [endoplasmic reticulum] + 1.1067e-06 prot_P11413 [extracellular] → glucono-1,5-lactone-6-phosphate [endoplasmic reticulum] + H+ [endoplasmic reticulum] + NADPH [endoplasmic reticulum] | several | - | G6PD | -
arm_HMR_4623: (arm) | glucono-1,5-lactone-6-phosphate + H2O → pmet_HMR_4623 | endoplasmic reticulum | - | H6PD or PGLS | -
HMR_4623No1: (No1) | pmet_HMR_4623 [endoplasmic reticulum] + 1.8181e-07 prot_O95479 [extracellular] → 6-phospho-D-gluconate [endoplasmic reticulum] + H+ [endoplasmic reticulum] | several | - | H6PD | -
HMR_4473No1: (No1) | 6-phospho-D-gluconate [endoplasmic reticulum] + NADP+ [endoplasmic reticulum] + 3.8052e-06 prot_P52209 [extracellular] → CO2 [endoplasmic reticulum] + NADPH [endoplasmic reticulum] + ribulose-5-phosphate [endoplasmic reticulum] | several | - | PGD | -
HMR_4351_REVNo1: (reversible) (No1) | ribulose-5-phosphate [endoplasmic reticulum] + 8.0749e-08 prot_P49247 [extracellular] → ribose-5-phosphate [endoplasmic reticulum] | several | - | RPIA | -
HMR_4351No1: (No1) | ribose-5-phosphate [endoplasmic reticulum] + 8.0749e-08 prot_P49247 [extracellular] → ribulose-5-phosphate [endoplasmic reticulum] | several | - | RPIA | -
HMR_4623No2: (No2) | pmet_HMR_4623 [endoplasmic reticulum] + 1.8181e-07 prot_O95336 [extracellular] → 6-phospho-D-gluconate [endoplasmic reticulum] + H+ [endoplasmic reticulum] | several | - | PGLS | -
arm_HMR_8653: (arm) | glucono-1,5-lactone-6-phosphate + H+ + NADH → pmet_HMR_8653 | endoplasmic reticulum | - | H6PD or PGLS | -
HMR_8653No1: (No1) | 1.8181e-07 prot_O95479 [extracellular] + pmet_HMR_8653 [endoplasmic reticulum] → glucose-6-phosphate [endoplasmic reticulum] + NAD+ [endoplasmic reticulum] | several | - | H6PD | -
arm_HMR_8653_REV: (reversible) (arm) | glucose-6-phosphate + NAD+ → pmet_HMR_8653_REV | endoplasmic reticulum | - | H6PD or PGLS | -
HMR_8653_REVNo1: (reversible) (No1) | 5.3316e-10 prot_O95479 [extracellular] + pmet_HMR_8653_REV [endoplasmic reticulum] → glucono-1,5-lactone-6-phosphate [endoplasmic reticulum] + H+ [endoplasmic reticulum] + NADH [endoplasmic reticulum] | several | - | H6PD | -
HMR_8653_REVNo2: (reversible) (No2) | 1.8181e-07 prot_O95336 [extracellular] + pmet_HMR_8653_REV [endoplasmic reticulum] → glucono-1,5-lactone-6-phosphate [endoplasmic reticulum] + H+ [endoplasmic reticulum] + NADH [endoplasmic reticulum] | several | - | PGLS | -
HMR_8653No2: (No2) | 1.8181e-07 prot_O95336 [extracellular] + pmet_HMR_8653 [endoplasmic reticulum] → glucose-6-phosphate [endoplasmic reticulum] + NAD+ [endoplasmic reticulum] | several | - | PGLS | -
HMR_4306No1: (No1) | glucono-1,5-lactone-6-phosphate [cytosol] + H+ [cytosol] + NADPH [cytosol] + 4.8648e-07 prot_P11413 [extracellular] → glucose-6-phosphate [cytosol] + NADP+ [cytosol] | several | - | G6PD | -
G6PDH2cNo1: Glucose 6-Phosphate Dehydrogenase (No1) | 3 glucose-6-phosphate [cytosol] + 3 NADP+ [cytosol] + 3.3201e-06 prot_P11413 [extracellular] → 3 glucono-1,5-lactone-6-phosphate [cytosol] + 3 H+ [cytosol] + 3 NADPH [cytosol] | several | - | G6PD | -
arm_HMR_4625: (arm) | glucono-1,5-lactone-6-phosphate + H2O → pmet_HMR_4625 | cytosol | - | H6PD or PGLS | -
HMR_4625No1: (No1) | 1.8181e-07 prot_O95479 [extracellular] + pmet_HMR_4625 [cytosol] → 6-phospho-D-gluconate [cytosol] + H+ [cytosol] | several | - | H6PD | -
HMR_4474No1: (No1) | 6-phospho-D-gluconate [cytosol] + NADP+ [cytosol] + 3.8052e-06 prot_P52209 [extracellular] → CO2 [cytosol] + NADPH [cytosol] + ribulose-5-phosphate [cytosol] | several | - | PGD | -
arm_HMR_4476: (arm) | 6-phospho-D-gluconate + ADP + H+ → pmet_HMR_4476 | cytosol | - | SAT1 or SAT2 | -
HMR_4476No1: (No1) | pmet_HMR_4476 [cytosol] + 4.9383e-06 prot_P21673 [extracellular] → ATP [cytosol] + D-gluconic acid [cytosol] | several | - | SAT1 | -
arm_HMR_4476_REV: (reversible) (arm) | ATP + D-gluconic acid → pmet_HMR_4476_REV | cytosol | - | SAT1 or SAT2 | -
HMR_4476_REVNo1: (reversible) (No1) | 4.9383e-06 prot_P21673 [extracellular] + pmet_HMR_4476_REV [cytosol] → 6-phospho-D-gluconate [cytosol] + ADP [cytosol] + H+ [cytosol] | several | - | SAT1 | -
GNDcNo1: Phosphogluconate Dehydrogenase (No1) | 3 6-phospho-D-gluconate [cytosol] + 3 NADP+ [cytosol] + 1.1416e-05 prot_P52209 [extracellular] → 3 CO2 [cytosol] + 3 NADPH [cytosol] + 3 ribulose-5-phosphate [cytosol] | several | - | PGD | -
HMR_4476_REVNo2: (reversible) (No2) | 4.9383e-06 prot_Q96F10 [extracellular] + pmet_HMR_4476_REV [cytosol] → 6-phospho-D-gluconate [cytosol] + ADP [cytosol] + H+ [cytosol] | several | - | SAT2 | -
HMR_4476No2: (No2) | pmet_HMR_4476 [cytosol] + 4.9383e-06 prot_Q96F10 [extracellular] → ATP [cytosol] + D-gluconic acid [cytosol] | several | - | SAT2 | -
HMR_4625No2: (No2) | 1.8181e-07 prot_O95336 [extracellular] + pmet_HMR_4625 [cytosol] → 6-phospho-D-gluconate [cytosol] + H+ [cytosol] | several | - | PGLS | -
PGLcNo1: 6-Phosphogluconolactonase (No1) | 3 glucono-1,5-lactone-6-phosphate [cytosol] + 3 H2O [cytosol] + 1.8181e-07 prot_O95336 [extracellular] → 3 6-phospho-D-gluconate [cytosol] + 3 H+ [cytosol] | several | - | PGLS | -
HMR_4306_REVNo1: (reversible) (No1) | glucose-6-phosphate [cytosol] + NADP+ [cytosol] + 1.1067e-06 prot_P11413 [extracellular] → glucono-1,5-lactone-6-phosphate [cytosol] + H+ [cytosol] + NADPH [cytosol] | several | - | G6PD | -